De Novo Triacylglycerol Biosynthesis TG(18:1(9Z)/20:1(11Z)/22:6(4Z,7Z,10Z,13Z,16Z,19Z)) (SMP0090528, PW091548)

Organism: Rattus norvegicus
Category: Metabolic

Description
A triglyceride (TG, triacylglycerol, TAG, or triacylglyceride) is an ester derived from glycerol and three fatty acids. Triglycerides are the main constituents of body fat in humans and other animals, as well as vegetable fat. They are also present in the blood to enable the bidirectional transference of adipose fat and blood glucose from the liver, and are a major component of human skin oils (Wikipedia). De novo biosynthesis of triglycerides is also known as the phosphatidic acid pathway, and it is mainly associated with the liver and adipose tissue. All membrane-localized enzymes are coloured dark green in the image. First, dihydroxyacetone phosphate (or glycerone phosphate) from glycolysis is used by the cytosolic enzyme glycerol-3-phosphate dehydrogenase [NAD(+)] to synthesize sn-glycerol 3-phosphate. Second, the mitochondrial outer membrane enzyme glycerol-3-phosphate acyltransferase esterifies an acyl-group to the sn-1 position of sn-glycerol 3-phosphate to form 1-acyl-sn-glycerol 3-phosphate (lysophosphatidic acid or LPA). The next three steps are localized to the endoplasmic reticulum membrane. The enzyme 1-acyl-sn-glycerol-3-phosphate acyltransferase converts LPA into phosphatidic acid (1,2-diacyl-sn-glycerol 3-phosphate) by esterifying an acyl-group to the sn-2 position of the glycerol backbone. Next, magnesium-dependent phosphatidate phosphatase catalyzes the conversion of phosphatidic acid into diacylglycerol. Last, the enzyme diacylglycerol O-acyltransferase synthesizes triacylglycerol from diacylglycerol and a fatty acyl-CoA.

Reactions and transport
1. NADH + Dihydroxyacetone phosphate + Hydrogen Ion => NAD + Glycerol 3-phosphate; catalyst: Glycerol-3-phosphate dehydrogenase [NAD(+)], cytoplasmic (Gpd1l)
2. Oleoyl-CoA + Glycerol 3-phosphate => Coenzyme A + LPA(18:1(9Z)/0:0); catalyst: Glycerol-3-phosphate acyltransferase 2, mitochondrial (Gpat2)
3. Transport: LPA(18:1(9Z)/0:0) [Mitochondrial Outer Membrane] => LPA(18:1(9Z)/0:0) [Endoplasmic Reticulum Membrane]
4. LPA(18:1(9Z)/0:0) + Gondoyl-CoA => Coenzyme A + PA(18:1(9Z)/20:1(11Z)); catalyst: 1-acylglycerol-3-phosphate O-acyltransferase 1
5. Water + PA(18:1(9Z)/20:1(11Z)) => DG(18:1(9Z)/20:1(11Z)/0:0) + Phosphate; catalyst: Lipin 2
6. Docosahexaenoyl-CoA + DG(18:1(9Z)/20:1(11Z)/0:0) => Coenzyme A + TG(18:1(9Z)/20:1(11Z)/22:6(4Z,7Z,10Z,13Z,16Z,19Z)); catalyst: Diacylglycerol O-acyltransferase (Dgat1)

Linked pathways
Glycolysis via Dihydroxyacetone phosphate

Proteins
Glycerol-3-phosphate dehydrogenase [NAD(+)] (Gpd1l, D3ZAP9); Glycerol-3-phosphate acyltransferase 2, mitochondrial (Gpat2, D3ZI76); 1-acylglycerol-3-phosphate O-acyltransferase 1; Lipin 2; Diacylglycerol O-acyltransferase 1 (Dgat1, Q9ERM3)

Metabolites
Coenzyme A; DG(18:1(9Z)/20:1(11Z)/0:0); Dihydroxyacetone phosphate; Docosahexaenoyl-CoA; Glycerol 3-phosphate; Gondoyl-CoA; Hydrogen Ion; LPA(18:1(9Z)/0:0); NAD; NADH; Oleoyl-CoA; PA(18:1(9Z)/20:1(11Z)); Phosphate; TG(18:1(9Z)/20:1(11Z)/22:6(4Z,7Z,10Z,13Z,16Z,19Z)); Water